One subsystem of ModelinRefCondition_pppg9 (SystemsBioinformatics/cbmpy), a genome-scale metabolic model of an organism or community that the file does not name: 3 reactions.
The model file names no subsystems; reactions are grouped by the subsystem or pathway that their identifiers have in BiGG, VMH, KEGG or MetaCyc, so a group may be only a fragment of its pathway.

- Glycerol 3-phosphate + ADPglucose → ADP + H+ + 2-(beta-D-Glucosyl)-sn-glycerol 3-phosphate in the cytosol. glucosylglycerol-phosphate synthase (EC 2.4.1.213), no gene assigned.
- H2O + 2-(beta-D-Glucosyl)-sn-glycerol 3-phosphate → Phosphate + 2-(beta-D-Glucosyl)-sn-glycerol in the cytosol. glucosylglycerol 3-phosphatase (EC 3.1.3.69), no gene assigned.
- H2O + Maltose → 2 D-Glucose in the cytosol. alpha-glucosidase (EC 3.2.1.20), no gene assigned.

Subsystem: Starch and sucrose metabolism